One subsystem of Lactobacillus paracasei strain L9D (Tjmoutinho/Lactobacillus), a genome-scale metabolic model of Lacticaseibacillus paracasei: 5 reactions and 4 genes.
The model file names no subsystems; reactions are grouped by the subsystem or pathway that their identifiers have in BiGG, VMH, KEGG or MetaCyc, so a group may be only a fragment of its pathway.

1. (R,R)-Butane-2,3-diol:NAD+ oxidoreductase, EC 1.1.1.4
   NAD + BDOH ⇌ NADH + H+ + ACTN  (cytosol)
   Genes: 1597__SBML_DOT.SBML_DOT__peg_._1287

2. (R)-Acetoin racemase, EC 5.1.2.4
   ACTN ⇌ (S)-Acetoin  (cytosol)
   Genes: 1597__SBML_DOT.SBML_DOT__peg_._1663

3. Acetoin:NAD+ oxidoreductase, EC 1.1.1.-, 1.1.1.304, 1.1.1.5
   NAD + ACTN ⇌ NADH + H+ + DTYL  (cytosol)
   Genes: 1597__SBML_DOT.SBML_DOT__peg_._1287

4. rxn02527, EC 1.1.1.-
   NADH + H+ + Butanal ⇌ NAD + n-Butanol  (cytosol)
   Genes: 1597__SBML_DOT.SBML_DOT__peg_._2430

5. Acetoacetate:CoA ligase (AMP-forming), EC 6.2.1.16
   ATP + CoA + Acetoacetate → PPi + AMP + H+ + Acetoacetyl-CoA  (cytosol)
   Genes: 1597__SBML_DOT.SBML_DOT__peg_._530

Subsystem: Butanoate metabolism